One subsystem of Path2Models BMID000000142769, a genome-scale metabolic model of Sulfolobus acidocaldarius Ron12/I: 29 reactions and 37 genes.
The model assigns no subsystems; reactions are grouped by the KEGG pathway of their KEGG reaction, so a group may be only a fragment of its pathway. Arrows are two-way because the pipeline did not curate directions.

1. D-fructose-1,6-bisphosphate D-glyceraldehyde-3-phosphate-lyase (glycerone-phosphate-forming), EC 4.1.2.13
   D-fructofuranose 1,6-bisphosphate(4-) ⇌ D-glyceraldehyde 3-phosphate + glycerone phosphate  (intracellular)
   Genes: SACRON12I_RS02045 or fbp

2. D-glyceraldehyde-3-phosphate aldose-ketose-isomerase, EC 5.3.1.1
   glycerone phosphate ⇌ D-glyceraldehyde 3-phosphate  (intracellular)
   Genes: tpiA

3. D-glyceraldehyde-3-phosphate:NAD+ oxidoreductase (phosphorylating), EC 1.2.1.12, 1.2.1.13, 1.2.1.59
   H(+) + NADH(2-) + 3-phosphonato-D-glyceroyl phosphate(4-) ⇌ D-glyceraldehyde 3-phosphate + NAD(+) + phosphate  (intracellular)
   Genes: SACRON12I_RS06485

4. D-glyceraldehyde-3-phosphate:NADP+ oxidoreductase (phosphorylating), EC 1.2.1.13, 1.2.1.59
   H(+) + 3-phosphonato-D-glyceroyl phosphate(4-) + NADPH ⇌ NADP(+) + D-glyceraldehyde 3-phosphate + phosphate  (intracellular)
   Genes: SACRON12I_RS06485

5. Ethanol:NADP+ oxidoreductase, EC 1.1.1.1, 1.1.1.184, 1.1.1.191, 1.1.1.2, 1.1.1.21, 1.1.1.215, 1.1.1.263, 1.1.1.265, 1.1.1.283, 1.1.1.71, 1.1.1.72, 1.1.1.79, 1.1.1.91
   H(+) + NADPH + acetaldehyde ⇌ ethanol + NADP(+)  (intracellular)
   Genes: SACRON12I_RS09945 or SACRON12I_RS10280

6. ethanol:NAD+ oxidoreductase, EC 1.1.1.1, 1.1.1.6, 1.1.1.71, 1.1.1.78
   H(+) + NADH(2-) + acetaldehyde ⇌ ethanol + NAD(+)  (intracellular)
   Genes: SACRON12I_RS09945 or SACRON12I_RS10280

7. ethanol:cytochrome c oxidoreductase, EC 1.1.2.8
   2 H(+) + 2 ferrocytochrome c + acetaldehyde ⇌ 2 ferricytochrome c + ethanol  (intracellular)
   Genes: SACRON12I_RS09945 or SACRON12I_RS10280

8. ethanol:cytochrome c oxidoreductase, EC 1.1.2.7
   2 H(+) + 2 a reduced cytochrome cL + acetaldehyde ⇌ ethanol + 2 Cytochrome cL  (intracellular)
   Genes: SACRON12I_RS09945 or SACRON12I_RS10280

9. enzyme N6-(dihydrolipoyl)lysine:NAD+ oxidoreductase, EC 1.8.1.4
   H(+) + NADH(2-) + Enzyme N6-(lipoyl)lysine ⇌ dihydrolipoylprotein + NAD(+)  (intracellular)
   Genes: SACRON12I_RS00645 or SACRON12I_RS01655 or SACRON12I_RS01005 or SACRON12I_RS01010 or SACRON12I_RS11160 or SACRON12I_RS11165 or SACRON12I_RS05190 or SACRON12I_RS10880 or SACRON12I_RS10885 or SACRON12I_RS10890 or porB

10. acetyl-CoA:enzyme N6-(dihydrolipoyl)lysine S-acetyltransferase, EC 2.3.1.12
   dihydrolipoylprotein + acetyl-CoA(4-) ⇌ CoA + [Dihydrolipoyllysine-residue acetyltransferase] S-acetyldihydrolipoyllysine  (intracellular)
   Genes: SACRON12I_RS00645 or SACRON12I_RS01655 or SACRON12I_RS05190 or SACRON12I_RS10880 or SACRON12I_RS10885 or SACRON12I_RS10890 or porB

11. R03270, EC 1.2.4.1
   H(+) + [Dihydrolipoyllysine-residue acetyltransferase] S-acetyldihydrolipoyllysine + Thiamine diphosphate ⇌ 2-Hydroxyethyl-ThPP + Enzyme N6-(lipoyl)lysine  (intracellular)
   Genes: SACRON12I_RS00645 or SACRON12I_RS01655 or SACRON12I_RS05190 or SACRON12I_RS10880 or SACRON12I_RS10885 or SACRON12I_RS10890 or porB

12. pyruvate:thiamin diphosphate acetaldehydetransferase (decarboxylating), EC 1.2.4.1, 2.2.1.6, 4.1.1.1
   H(+) + H(+) + pyruvate + Thiamine diphosphate ⇌ CO(2) + 2-Hydroxyethyl-ThPP  (intracellular)
   Genes: SACRON12I_RS05420 or SACRON12I_RS07440 or SACRON12I_RS11035 or SACRON12I_RS00645 or SACRON12I_RS01655 or SACRON12I_RS05190 or SACRON12I_RS10880 or SACRON12I_RS10885 or SACRON12I_RS10890 or porB

13. GTP:oxaloacetate carboxy-lyase (adding GTP;phosphoenolpyruvate-forming), EC 4.1.1.32
   H(+) + oxaloacetate + GTP ⇌ CO(2) + GDP(2-) + phosphoenolpyruvate  (intracellular)
   Genes: SACRON12I_RS05240 or ppcA

14. ITP:oxaloacetate carboxy-lyase (adding ITP; phosphoenolpyruvate-forming), EC 4.1.1.32, 4.1.1.49
   H(+) + CO(2) + phosphoenolpyruvate + IDP ⇌ ITP(3-) + oxaloacetate  (intracellular)
   Genes: SACRON12I_RS05240 or ppcA

15. ATP:oxaloacetate carboxy-lyase (transphosphorylating;phosphoenolpyruvate-forming), EC 4.1.1.49
   CO(2) + ADP + phosphoenolpyruvate ⇌ ATP + oxaloacetate  (intracellular)
   Genes: ppcA or SACRON12I_RS05240

16. pyruvate:ferredoxin 2-oxidoreductase (CoA-acetylating), EC 1.2.7.-, 1.2.7.1
   H(+) + CO(2) + reduced ferredoxin + acetyl-CoA(4-) ⇌ CoA + oxidized ferredoxin + pyruvate  (intracellular)
   Genes: SACRON12I_RS05190 or SACRON12I_RS10880 or SACRON12I_RS10885 or SACRON12I_RS10890 or porB or SACRON12I_RS00645 or SACRON12I_RS01655

17. ATP:pyruvate 2-O-phosphotransferase, EC 2.7.1.40
   pyruvate + ATP ⇌ H(+) + ADP + phosphoenolpyruvate  (intracellular)
   Genes: pyk or ndk or ppsA

18. 2-phospho-D-glycerate hydro-lyase (phosphoenolpyruvate-forming), EC 4.2.1.11
   H2O + phosphoenolpyruvate ⇌ 2-phospho-D-glycerate  (intracellular)
   Genes: eno

19. 2-Phospho-D-glycerate 2,3-phosphomutase, EC 5.4.2.1, 5.4.2.4
   3-phospho-D-glycerate ⇌ 2-phospho-D-glycerate  (intracellular)
   Genes: SACRON12I_RS00190 or SACRON12I_RS04010

20. D-Fructose-1,6-bisphosphate 1-phosphohydrolase, EC 3.1.3.11
   H2O + D-fructofuranose 1,6-bisphosphate(4-) ⇌ beta-D-fructofuranose 6-phosphate(2-) + phosphate  (intracellular)
   Genes: fbp

21. alpha-D-Glucose 6-phosphate ketol-isomerase, EC 5.3.1.9
   beta-D-fructofuranose 6-phosphate(2-) ⇌ alpha-D-glucose 6-phosphate(2-)  (intracellular)
   Genes: SACRON12I_RS00720

22. alpha-D-Glucose 1-phosphate 1,6-phosphomutase, EC 5.4.2.10, 5.4.2.2, 5.4.2.5, 5.4.2.6, 5.4.2.8
   alpha-D-glucose 6-phosphate(2-) ⇌ alpha-D-glucose 1-phosphate(2-)  (intracellular)
   Genes: glmM

23. alpha-D-Glucose 6-phosphate ketol-isomerase, EC 5.1.3.15, 5.3.1.9
   alpha-D-glucose 6-phosphate(2-) ⇌ beta-D-glucose 6-phosphate(2-)  (intracellular)
   Genes: SACRON12I_RS00720

24. D-glucose-6-phosphate aldose-ketose-isomerase, EC 5.3.1.9
   beta-D-fructofuranose 6-phosphate(2-) ⇌ beta-D-glucose 6-phosphate(2-)  (intracellular)
   Genes: SACRON12I_RS00720

25. ATP:D-fructose-6-phosphate 1-phosphotransferase, EC 2.7.1.11
   H(+) + D-fructofuranose 1,6-bisphosphate(4-) + ADP ⇌ ATP + beta-D-fructofuranose 6-phosphate(2-)  (intracellular)
   Genes: fbp

26. ADP:D-fructose-6-phosphate 1-phosphotransferase, EC 2.7.1.146
   H(+) + AMP + D-fructofuranose 1,6-bisphosphate(4-) ⇌ ADP + beta-D-fructofuranose 6-phosphate(2-)  (intracellular)
   Genes: fbp

27. ATP:3-phospho-D-glycerate 1-phosphotransferase, EC 2.7.2.3
   3-phosphonato-D-glyceroyl phosphate(4-) + ADP ⇌ 3-phospho-D-glycerate + ATP  (intracellular)
   Genes: SACRON12I_RS06480

28. Acetate:CoA ligase (AMP-forming), EC 6.2.1.1
   diphosphate(3-) + AMP + acetyl-CoA(4-) ⇌ CoA + acetate + ATP  (intracellular)
   Genes: SACRON12I_RS00115 or acs or SACRON12I_RS05475 or SACRON12I_RS09970 or SACRON12I_RS10805 or SACRON12I_RS11120

29. Acetate:CoA ligase (ADP-forming), EC 6.2.1.13
   CoA + acetate + ATP ⇌ acetyl-CoA(4-) + ADP + phosphate  (intracellular)
   Genes: SACRON12I_RS00115 or acs or SACRON12I_RS05475 or SACRON12I_RS09970 or SACRON12I_RS10805 or SACRON12I_RS11120

Genes: SACRON12I_RS02045, fbp, SACRON12I_RS09945, SACRON12I_RS10280, pyk, ndk, ppsA, eno, SACRON12I_RS00190, SACRON12I_RS04010, tpiA, SACRON12I_RS00720, glmM, SACRON12I_RS00645, SACRON12I_RS01655, SACRON12I_RS01005, SACRON12I_RS01010, SACRON12I_RS11160, SACRON12I_RS11165, SACRON12I_RS05190, SACRON12I_RS10880, SACRON12I_RS10885, SACRON12I_RS10890, porB, SACRON12I_RS06480, SACRON12I_RS05240, ppcA, SACRON12I_RS06485, SACRON12I_RS00115, acs, SACRON12I_RS05475, SACRON12I_RS09970, SACRON12I_RS10805, SACRON12I_RS11120, SACRON12I_RS05420, SACRON12I_RS07440, SACRON12I_RS11035

Subsystem: Glycolysis / Gluconeogenesis